One subsystem of 47715.587 (emmamglass/ProbioticsAndWomensHealth), a genome-scale metabolic model of Lacticaseibacillus rhamnosus: 16 reactions and 23 genes.
The model file names no subsystems; reactions are grouped by the subsystem or pathway that their identifiers have in BiGG, VMH, KEGG or MetaCyc, so a group may be only a fragment of its pathway.
Gene identifiers with a prefix, such as lrl:LC705_00916, appear to be sequence matches in KEGG and can belong to other species.

1. Rxnbwi-19.X, EC 2.7.1.23
   NAD + ATP <-> NADP + ADP + H+  (cytosol)
   Genes: lrl:LC705_00916

2. NAD diphosphatase, EC 3.6.1.22, 3.6.1.9
   H2O + NAD -> AMP + 2 H+ + Nicotinamide ribonucleotide  (cytosol)
   Genes: lrh:LGG_00627 or apel:CA267_016805

3. Nicotinamide ribonucleotide phosphohydrolase, EC 3.1.3.5
   Nicotinamide ribonucleotide + H2O <-> N-Ribosylnicotinamide + Phosphate  (cytosol)
   Genes: gyc:GYMC61_3060 or bih:BIP78_1623

4. N-ribosylnicotinamide ribohydrolase, EC 3.2.2.-, 3.2.2.1
   H2O + N-Ribosylnicotinamide -> Nicotinamide + beta-D-Ribofuranose + H+  (cytosol)
   Genes: ppe:PEPE_0161

5. N-Ribosylnicotinamide:orthophosphate ribosyltransferase, EC 2.4.2.1
   Phosphate + N-Ribosylnicotinamide <-> H+ + Nicotinamide + Ribose 1-phosphate  (cytosol)
   Genes: lrl:LC705_00309

6. Nicotinamidase, EC 3.5.1.19, 3.5.1.4
   H2O + Nicotinamide <-> NH3 + Niacin  (cytosol)
   Genes: tlt:OCC_10179 or tav:G4V39_05330

7. Nicotinate D-ribonucleoside:orthophosphate ribosyltransferase, EC 2.4.2.1
   Nicotinate D-ribonucleoside + Phosphate <-> Niacin + H+ + Ribose 1-phosphate  (cytosol)
   Genes: lrl:LC705_00309

8. Nicotinate Phosphoribosyltransferase, EC 2.4.2.11
   PPi + Nicotinate ribonucleotide <-> PRPP + Niacin  (cytosol)
   Genes: lrl:LC705_01842 or lrl:LC705_02753 or aaxa:NCTC10138_01451

9. ATP:N-ribosylnicotinamide 5'-phosphotransferase, EC 2.7.1.22
   ATP + N-Ribosylnicotinamide <-> ADP + H+ + Nicotinamide ribonucleotide  (cytosol)
   Genes: bagr:BA6348_21110 or smf:Smon_0517

10. Atp:Nicotinamide-Nucleotide Adenylyltransferase, Nucleus, EC 2.7.7.1, 2.7.7.18
   ATP + Nicotinamide ribonucleotide <-> NAD + PPi  (cytosol)
   Genes: bagr:BA6348_21110 or smf:Smon_0517 or cari:FNU76_05905 or pacr:FXN63_12350 or mul:MUL_3692 or ssan:NX02_26605 or lrg:LRHM_1672 or lbw:C3V36_10360

11. Nicotinamide-D-ribonucleotide amidohydrolase, EC 3.5.1.42
   H2O + Nicotinamide ribonucleotide <-> NH3 + Nicotinate ribonucleotide  (cytosol)
   Genes: lro:LOCK900_0848

12. Nicotinate D-ribonucleotide phosphohydrolase, EC 3.1.3.5
   Nicotinate ribonucleotide + H2O -> Nicotinate D-ribonucleoside + Phosphate  (cytosol)
   Genes: gyc:GYMC61_3060 or bih:BIP78_1623

13. Atp:Nicotinamide-Nucleotide Adenylyltransferase, Nucleus, EC 2.7.7.1, 2.7.7.18
   ATP + Nicotinate ribonucleotide -> Deamido-NAD + PPi  (cytosol)
   Genes: bagr:BA6348_21110 or smf:Smon_0517 or cari:FNU76_05905 or pacr:FXN63_12350 or mul:MUL_3692 or ssan:NX02_26605 or lrg:LRHM_1672 or lbw:C3V36_10360

14. Deamino-NAD+ nucleotidohydrolase, EC 3.6.1.22, 3.6.1.9
   H2O + Deamido-NAD <-> AMP + 2 H+ + Nicotinate ribonucleotide  (cytosol)
   Genes: lrh:LGG_00627 or apel:CA267_016805

15. Nad(+) Synthetase, EC 6.3.1.5, 6.3.5.1
   ATP + NH3 + Deamido-NAD -> NAD + PPi + AMP + 2 H+  (cytosol)
   Genes: lrh:LGG_01858

16. Quinolinate Synthase, EC 2.5.1.72
   Iminoaspartate + Glycerone-phosphate -> Quinolinate + 2 H2O + Phosphate + H+  (cytosol)
   Genes: saga:M5M_19155

Subsystem: Nicotinate and nicotinamide metabolism